Path2Models BMID000000140789: Tryptophan metabolism
Organism: Cyanothece sp. (strain ATCC 51142)
4 reactions and 4 genes.
The model assigns no subsystems; reactions are grouped by the KEGG pathway of their KEGG reaction, so a group may be only a fragment of its pathway. Arrows are two-way because the pipeline did not curate directions.

1. 3-(indol-3-yl)pyruvate carboxy-lyase [(2-indol-3-yl)acetaldehyde-forming] (MNXR3106_i), EC 4.1.1.43, 4.1.1.74
   H(+) + 3-(indol-3-yl)pyruvate ⇌ CO(2) + indole-3-acetaldehyde  (intracellular)
   Genes: cce_3766 or cce_4913

2. Indole-3-acetaldehyde:NAD+ oxidoreductase (MNXR654_i), EC 1.2.1.3
   H2O + indole-3-acetaldehyde + NAD(+) ⇌ 2 H(+) + NADH(2-) + indole-3-acetate  (intracellular)
   Genes: cce_2680 or cce_3229

3. 5-Hydroxyindoleacetaldehyde:NAD+ oxidoreductase (MNXR275_i), EC 1.2.1.3
   2 H(+) + NADH(2-) + (5-hydroxyindol-3-yl)acetate ⇌ (5-hydroxyindol-3-yl)acetaldehyde + H2O + NAD(+)  (intracellular)
   Genes: cce_2680 or cce_3229

4. 5-hydroxyindoleacetaldehyde:oxygen oxidoreductase (MNXR274_i), EC 1.2.3.1
   H(+) + (5-hydroxyindol-3-yl)acetate + hydrogen peroxide ⇌ (5-hydroxyindol-3-yl)acetaldehyde + H2O + dioxygen  (intracellular)
   Genes: cce_2680 or cce_3229